A KEGG organism pathway
Organism: Pseudomonas hefeiensis (Prokaryotes > Bacteria > other Gammaproteobacteria > Pseudomonas)
Projected from a reference pathway through KEGG orthologs, so not all of it need apply to this organism.

Reaction sequence 1:
Step 1: IMP => Xanthosine 5'-phosphate. IMP + NAD+ + H2O <=> Xanthosine 5'-phosphate + NADH + H+ (R01130, EC 1.1.1.205). Catalysed by IMP dehydrogenase: guaB (PSH57_23530).
Step 2: Xanthosine 5'-phosphate => GMP. ATP + Xanthosine 5'-phosphate + Ammonia <=> AMP + Diphosphate + GMP (R01230, EC 6.3.5.2). Catalysed by GMP synthase (glutamine-hydrolysing): PSH57_00930, guaA (PSH57_23525). Alternatively: ATP + Xanthosine 5'-phosphate + L-Glutamine + H2O <=> AMP + Diphosphate + GMP + L-Glutamate (R01231, EC 6.3.5.2). Catalysed by GMP synthase (glutamine-hydrolysing): PSH57_00930, guaA.
Step 3: GMP <=> GDP. ATP + GMP <=> ADP + GDP (R00332, EC 2.7.4.8). Catalysed by guanylate kinase: gmk (PSH57_28315).
Step 4: GDP <=> GTP. ATP + GDP <=> ADP + GTP (R00330, EC 2.7.4.6). Catalysed by nucleoside-diphosphate kinase: ndk (PSH57_23610).

Reaction sequence 2:
Step 1: UMP <=> UDP. ATP + UMP <=> ADP + UDP (R00158, EC 2.7.4.22). Catalysed by uridylate kinase: pyrH (PSH57_23110).
Step 2: UDP <=> UTP. ATP + UDP <=> ADP + UTP (R00156, EC 2.7.4.6). Catalysed by nucleoside-diphosphate kinase: ndk.
Step 3: UTP => CTP. ATP + UTP + Ammonia <=> ADP + Orthophosphate + CTP (R00571, EC 6.3.4.2). Catalysed by CTP synthase: PSH57_23030. Alternatively: ATP + UTP + L-Glutamine + H2O <=> ADP + Orthophosphate + CTP + L-Glutamate (R00573, EC 6.3.4.2). Catalysed by CTP synthase: PSH57_23030.
Step 4: CTP <=> CDP. ATP + CDP <=> ADP + CTP (R00570, EC 2.7.4.6). Catalysed by nucleoside-diphosphate kinase: ndk.

Reaction sequence 3 (genes listed for only part of it):
Step 1: AMP => IMP. Reaction R00181. No gene is listed for this step.
Step 2: IMP => Inosine. IMP + H2O <=> Inosine + Orthophosphate (R01126, EC 3.1.3.5, 3.1.3.-). Catalysed by 5'-nucleotidase: PSH57_20150; 5'/3'-nucleotidase: surE (PSH57_22980); GMP/IMP 5'-nucleotidase: yrfG (PSH57_01545).
Step 3: From the substrate of step 1: AMP => Adenosine. AMP + H2O <=> Adenosine + Orthophosphate (R00183, EC 3.1.3.5). Catalysed by 5'-nucleotidase: PSH57_20150; 5'/3'-nucleotidase: surE.
Step 4: Adenosine => Inosine. Adenosine + H2O <=> Inosine + Ammonia (R01560, EC 3.5.4.4). Catalysed by purine-nucleoside/S-methyl-5'-thioadenosine phosphorylase / adenosine deaminase: pgeF (PSH57_24545).
Step 5: Inosine <=> Hypoxanthine. Inosine + Orthophosphate <=> Hypoxanthine + alpha-D-Ribose 1-phosphate (R01863, EC 2.4.2.1). Catalysed by purine-nucleoside/S-methyl-5'-thioadenosine phosphorylase / adenosine deaminase: pgeF; purine/pyrimidine-nucleoside phosphorylase: PSH57_19900.
Step 6: Hypoxanthine => Xanthine. Hypoxanthine + NAD+ + H2O <=> Xanthine + NADH + H+ (R01768, EC 1.17.1.4). Catalysed by xanthine dehydrogenase YagR molybdenum-binding subunit: PSH57_24870; xanthine dehydrogenase YagS FAD-binding subunit: PSH57_24875; xanthine dehydrogenase small subunit: xdhA (PSH57_19660); xanthine dehydrogenase large subunit: xdhB (PSH57_19665); xanthine dehydrogenase YagT iron-sulfur-binding subunit: PSH57_24880.
Step 7: Xanthine => Urate. Xanthine + NAD+ + H2O <=> Urate + NADH + H+ (R02103, EC 1.17.1.4). Catalysed by xanthine dehydrogenase YagR molybdenum-binding subunit: PSH57_24870; xanthine dehydrogenase YagS FAD-binding subunit: PSH57_24875; xanthine dehydrogenase small subunit: xdhA; xanthine dehydrogenase large subunit: xdhB; xanthine dehydrogenase YagT iron-sulfur-binding subunit: PSH57_24880.

Reaction sequence 4:
Step 1: IMP => N6-(1,2-Dicarboxyethyl)-AMP. GTP + IMP + L-Aspartate <=> GDP + Orthophosphate + N6-(1,2-Dicarboxyethyl)-AMP (R01135, EC 6.3.4.4). Catalysed by adenylosuccinate synthase: PSH57_02830.
Step 2: N6-(1,2-Dicarboxyethyl)-AMP => AMP. N6-(1,2-Dicarboxyethyl)-AMP <=> Fumarate + AMP (R01083, EC 4.3.2.2). Catalysed by adenylosuccinate lyase: purB (PSH57_17670).
Step 3: AMP <=> ADP. ATP + AMP <=> 2 ADP (R00127, EC 2.7.4.3). Catalysed by adenylate kinase: adk (PSH57_23270).
Step 4: ADP <=> ATP. ATP + NDP <=> ADP + Nucleoside triphosphate (R00331, EC 2.7.4.6). Catalysed by nucleoside-diphosphate kinase: ndk.

Reaction sequence 5:
Step 1: GMP => Guanosine. GMP + H2O <=> Guanosine + Orthophosphate (R01227, EC 3.1.3.5, 3.1.3.-). Catalysed by 5'-nucleotidase: PSH57_20150; 5'/3'-nucleotidase: surE; GMP/IMP 5'-nucleotidase: yrfG.
Step 2: Guanosine <=> Guanine. Guanosine + Orthophosphate <=> Guanine + alpha-D-Ribose 1-phosphate (R02147, EC 2.4.2.1). Catalysed by purine-nucleoside/S-methyl-5'-thioadenosine phosphorylase / adenosine deaminase: pgeF; purine/pyrimidine-nucleoside phosphorylase: PSH57_19900.
Step 3: Guanine => Xanthine. Guanine + H2O <=> Xanthine + Ammonia (R01676, EC 3.5.4.3). Catalysed by guanine deaminase: guaD (PSH57_19675).
Step 4: Xanthine => Urate. Reaction R02103 (PSH57_24870, PSH57_24875, xdhA, xdhB, PSH57_24880), as in step 7 of reaction sequence 3.

Reaction sequence 6:
Step 1: ADP => dADP. dADP + Thioredoxin disulfide + H2O <=> Thioredoxin + ADP (R02017, EC 1.17.4.1). Catalysed by ribonucleoside-diphosphate reductase beta chain: PSH57_06570.
Step 2: dADP <=> dATP. ATP + dADP <=> ADP + dATP (R01137, EC 2.7.4.6). Catalysed by nucleoside-diphosphate kinase: ndk.
Step 3: New starting compound: GDP => dGDP. dGDP + Thioredoxin disulfide + H2O <=> GDP + Thioredoxin (R02019, EC 1.17.4.1). Catalysed by ribonucleoside-diphosphate reductase beta chain: PSH57_06570.
Step 4: dGDP <=> dGTP. ATP + dGDP <=> ADP + dGTP (R01857, EC 2.7.4.6). Catalysed by nucleoside-diphosphate kinase: ndk.
Step 5: New starting compound: CDP => dCDP. dCDP + Thioredoxin disulfide + H2O <=> Thioredoxin + CDP (R02024, EC 1.17.4.1). Catalysed by ribonucleoside-diphosphate reductase beta chain: PSH57_06570.
Step 6: dCDP <=> dCTP. ATP + dCDP <=> ADP + dCTP (R02326, EC 2.7.4.6). Catalysed by nucleoside-diphosphate kinase: ndk.
Step 7: New starting compound: UDP <=> dUDP. dUDP + Thioredoxin disulfide + H2O <=> Thioredoxin + UDP (R02018, EC 1.17.4.1). Catalysed by ribonucleoside-diphosphate reductase beta chain: PSH57_06570.
Step 8: dUDP <=> dUTP. ATP + dUDP <=> ADP + dUTP (R02331, EC 2.7.4.6). Catalysed by nucleoside-diphosphate kinase: ndk.

Reaction sequence 7:
Step 1: UDP <=> dUDP. Reaction R02018 (PSH57_06570), as in step 7 of reaction sequence 6.
Step 2: dUDP <=> dUTP. Reaction R02331 (ndk), as in step 8 of reaction sequence 6.
Step 3: dUTP => dUMP. dUTP + H2O <=> dUMP + Diphosphate (R02100, EC 3.6.1.23). Catalysed by dUTP diphosphatase: dut (PSH57_28270).
Step 4: dUMP => dTMP. dUMP + 5,10-Methylenetetrahydrofolate <=> Dihydrofolate + dTMP (R02101, EC 2.1.1.45). Catalysed by thymidylate synthase: PSH57_01320.
Step 5: dTMP => dTDP. ATP + dTMP <=> ADP + dTDP (R02094, EC 2.7.4.9). Catalysed by dTMP kinase: tmk (PSH57_08080).
Step 6: dTDP <=> dTTP. ATP + dTDP <=> ADP + dTTP (R02093, EC 2.7.4.6). Catalysed by nucleoside-diphosphate kinase: ndk.

Further reactions:
  AMP => Adenine. AMP + H2O <=> Adenine + D-Ribose 5-phosphate (R00182, EC 3.2.2.4). Catalysed by AMP nucleosidase: amn (PSH57_03680); pyrimidine/purine-5'-nucleotide nucleosidase: ppnN (PSH57_16900).
  Adenine <=> AMP. AMP + Diphosphate <=> Adenine + 5-Phospho-alpha-D-ribose 1-diphosphate (R00190, EC 2.4.2.7). Catalysed by adenine phosphoribosyltransferase: PSH57_19585.
  Adenine => Hypoxanthine. Adenine + H2O <=> Hypoxanthine + Ammonia (R01244, EC 3.5.4.2). Catalysed by adenine deaminase: PSH57_25265.
  Hypoxanthine => IMP. IMP + Diphosphate <=> Hypoxanthine + 5-Phospho-alpha-D-ribose 1-diphosphate (R01132, EC 2.4.2.8). Catalysed by hypoxanthine phosphoribosyltransferase: PSH57_24010.
  dGTP => Deoxyguanosine. dGTP + H2O <=> Deoxyguanosine + Triphosphate (R01856, EC 3.1.5.1). Catalysed by dGTPase: PSH57_20000.
  dGMP => Deoxyguanosine. dGMP + H2O <=> Deoxyguanosine + Orthophosphate (R01968, EC 3.1.3.5). Catalysed by 5'-nucleotidase: PSH57_20150; 5'/3'-nucleotidase: surE.
  Guanine => GMP. GMP + Diphosphate <=> Guanine + 5-Phospho-alpha-D-ribose 1-diphosphate (R01229, EC 2.4.2.22, 2.4.2.8). Catalysed by hypoxanthine phosphoribosyltransferase: PSH57_24010; xanthine phosphoribosyltransferase: PSH57_28165.
  dGMP <=> dGDP. ATP + dGMP <=> ADP + dGDP (R02090, EC 2.7.4.8). Catalysed by guanylate kinase: gmk.
  CMP => Cytosine. CMP + H2O <=> Cytosine + D-Ribose 5-phosphate (R00510, EC 3.2.2.10). Catalysed by pyrimidine/purine-5'-nucleotide nucleosidase: ppnN.
  Cytosine => Uracil. Cytosine + H2O <=> Uracil + Ammonia (R00974, EC 3.5.4.1). Catalysed by cytosine/creatinine deaminase: codA (PSH57_08830).
  Uracil => UMP. UMP + Diphosphate <=> Uracil + 5-Phospho-alpha-D-ribose 1-diphosphate (R00966, EC 2.4.2.9). Catalysed by uracil phosphoribosyltransferase: upp (PSH57_24015); pyrimidine operon attenuation protein / uracil phosphoribosyltransferase: pyrR (PSH57_27070).
  UMP => Uridine. UMP + H2O <=> Uridine + Orthophosphate (R00963, EC 3.1.3.5). Catalysed by 5'-nucleotidase: PSH57_20150; 5'/3'-nucleotidase: surE.
  UMP => Uracil. UMP + H2O <=> Uracil + D-Ribose 5-phosphate (R12955, EC 3.2.2.10). Catalysed by pyrimidine/purine-5'-nucleotide nucleosidase: ppnN.
  Uridine <=> Uracil. Uridine + Orthophosphate <=> Uracil + alpha-D-Ribose 1-phosphate (R01876, EC 2.4.2.2). Catalysed by purine/pyrimidine-nucleoside phosphorylase: PSH57_19900.
  CMP => Cytidine. CMP + H2O <=> Cytidine + Orthophosphate (R00511, EC 3.1.3.5). Catalysed by 5'-nucleotidase: PSH57_20150; 5'/3'-nucleotidase: surE.
  CMP <=> CDP. ATP + CMP <=> ADP + CDP (R00512, EC 2.7.4.25). Catalysed by CMP/dCMP kinase: cmk (PSH57_20475).
  Cytidine <=> Cytosine. Cytidine + Orthophosphate <=> Cytosine + alpha-D-Ribose 1-phosphate (R02296, EC 2.4.2.2). Catalysed by purine/pyrimidine-nucleoside phosphorylase: PSH57_19900.
  dUMP => dUDP. ATP + dUMP <=> ADP + dUDP (R02098, EC 2.7.4.9). Catalysed by dTMP kinase: tmk.
  dUMP => Deoxyuridine. dUMP + H2O <=> Deoxyuridine + Orthophosphate (R02102, EC 3.1.3.5). Catalysed by 5'-nucleotidase: PSH57_20150; 5'/3'-nucleotidase: surE.
  dCMP => Deoxycytidine. dCMP + H2O <=> Deoxycytidine + Orthophosphate (R01664, EC 3.1.3.5). Catalysed by 5'-nucleotidase: PSH57_20150; 5'/3'-nucleotidase: surE.
  dCMP <=> dCDP. ATP + dCMP <=> ADP + dCDP (R01665, EC 2.7.4.25). Catalysed by CMP/dCMP kinase: cmk.
  dCTP => dUTP. dCTP + H2O <=> dUTP + Ammonia (R02325, EC 3.5.4.13). Catalysed by dCTP deaminase: dcd (PSH57_22705).
  dTMP => Thymidine. dTMP + H2O <=> Thymidine + Orthophosphate (R01569, EC 3.1.3.5). Catalysed by 5'-nucleotidase: PSH57_20150; 5'/3'-nucleotidase: surE.
  dTMP => Thymine. dTMP + H2O <=> Thymine + 2-Deoxy-D-ribose 1-phosphate (R12956, EC 3.2.2.10). Catalysed by pyrimidine/purine-5'-nucleotide nucleosidase: ppnN.
  Thymidine <=> Thymine. Thymidine + Orthophosphate <=> Thymine + 2-Deoxy-D-ribose 1-phosphate (R01570, EC 2.4.2.2). Catalysed by purine/pyrimidine-nucleoside phosphorylase: PSH57_19900.
  dTTP => dTMP. dTTP + H2O <=> dTMP + Diphosphate (R11323, EC 3.6.1.9, 3.6.1.-). Catalysed by nucleoside triphosphate diphosphatase: mazG (PSH57_06985); nucleoside triphosphate pyrophosphatase: PSH57_04385.
  Adenosine <=> Adenine. Adenosine + Orthophosphate <=> Adenine + alpha-D-Ribose 1-phosphate (R01561, EC 2.4.2.1). Catalysed by purine-nucleoside/S-methyl-5'-thioadenosine phosphorylase / adenosine deaminase: pgeF; purine/pyrimidine-nucleoside phosphorylase: PSH57_19900.
  Xanthine => Xanthosine 5'-phosphate. Xanthosine 5'-phosphate + Diphosphate <=> Xanthine + 5-Phospho-alpha-D-ribose 1-diphosphate (R02142, EC 2.4.2.22, 2.4.2.8). Catalysed by hypoxanthine phosphoribosyltransferase: PSH57_24010; xanthine phosphoribosyltransferase: PSH57_28165.
  Xanthosine 5'-phosphate => Xanthosine. Xanthosine 5'-phosphate + H2O <=> Xanthosine + Orthophosphate (R02719, EC 3.1.3.5). Catalysed by 5'-nucleotidase: PSH57_20150; 5'/3'-nucleotidase: surE.
  Xanthosine <=> Xanthine. Xanthosine + Orthophosphate <=> Xanthine + alpha-D-Ribose 1-phosphate (R02297, EC 2.4.2.1). Catalysed by purine/pyrimidine-nucleoside phosphorylase: PSH57_19900.
  ATP => AMP. ATP + H2O <=> AMP + Diphosphate (R00087, EC 3.6.1.9). Catalysed by nucleoside triphosphate diphosphatase: mazG.
  ATP => dATP. ATP + Formate <=> dATP + CO2 + H2O (R11634, EC 1.1.98.6). Catalysed by ribonucleoside-triphosphate reductase (formate): PSH57_13755.
  GTP => GMP. GTP + H2O <=> GMP + Diphosphate (R00426, EC 3.6.1.9). Catalysed by nucleoside triphosphate diphosphatase: mazG.
  GTP => dGTP. GTP + Formate <=> dGTP + CO2 + H2O (R11633, EC 1.1.98.6). Catalysed by ribonucleoside-triphosphate reductase (formate): PSH57_13755.
  UTP => UMP. UTP + H2O <=> UMP + Diphosphate (R00662, EC 3.6.1.9, 3.6.1.-). Catalysed by nucleoside triphosphate diphosphatase: mazG; nucleoside triphosphate pyrophosphatase: PSH57_04385; UTP pyrophosphatase: PSH57_26790.
  UTP => dUTP. UTP + Formate <=> dUTP + CO2 + H2O (R11635, EC 1.1.98.6). Catalysed by ribonucleoside-triphosphate reductase (formate): PSH57_13755.
  CTP => CMP. CTP + H2O <=> CMP + Diphosphate (R00515, EC 3.6.1.9, 3.6.1.-). Catalysed by nucleoside triphosphate diphosphatase: mazG; nucleoside triphosphate pyrophosphatase: PSH57_04385.
  CTP => dCTP. CTP + Formate <=> dCTP + CO2 + H2O (R11636, EC 1.1.98.6). Catalysed by ribonucleoside-triphosphate reductase (formate): PSH57_13755.
  XTP => Xanthosine 5'-phosphate. XTP + H2O <=> Xanthosine 5'-phosphate + Diphosphate (R02720, EC 3.6.1.66). Catalysed by XTP/dITP diphosphohydrolase: rdgB (PSH57_27130).
  dIDP <=> dITP. ATP + dIDP <=> ADP + dITP (R03530, EC 2.7.4.6). Catalysed by nucleoside-diphosphate kinase: ndk.
  dITP => 2'-Deoxyinosine 5'-phosphate. dITP + H2O <=> 2'-Deoxyinosine 5'-phosphate + Diphosphate (R03531, EC 3.6.1.66). Catalysed by XTP/dITP diphosphohydrolase: rdgB.
  2'-Deoxyinosine 5'-phosphate => Deoxyinosine. 2'-Deoxyinosine 5'-phosphate + H2O <=> Deoxyinosine + Orthophosphate (R12958, EC 3.1.3.5). Catalysed by 5'-nucleotidase: PSH57_20150; 5'/3'-nucleotidase: surE.
  IDP <=> ITP. ATP + IDP <=> ADP + ITP (R00722, EC 2.7.4.6). Catalysed by nucleoside-diphosphate kinase: ndk.
  dAMP <=> dADP. ATP + dAMP <=> ADP + dADP (R01547, EC 2.7.4.3). Catalysed by adenylate kinase: adk.
  dAMP => Deoxyadenosine. dAMP + H2O <=> Deoxyadenosine + Orthophosphate (R02088, EC 3.1.3.5). Catalysed by 5'-nucleotidase: PSH57_20150; 5'/3'-nucleotidase: surE.

Name of this pathway: Nucleotide metabolism - Pseudomonas hefeiensis
KEGG pathway phef01232
Class: Pathway map

Modules complete in this genome:
  Adenine ribonucleotide biosynthesis, IMP => ADP,ATP (M00049)
  Guanine ribonucleotide biosynthesis, IMP => GDP,GTP (M00050)
  Pyrimidine ribonucleotide biosynthesis, UMP => UDP/UTP,CDP/CTP (M00052)
  Guanine ribonucleotide degradation, GMP => Urate (M00959)
  Adenine ribonucleotide degradation, AMP => Urate (M00958)
